Pathway: Xylene degradation - Staphylococcus aureus subsp. aureus MRSA252 (MRSA)
KEGG pathway sar00622
Organism: Staphylococcus aureus subsp. aureus MRSA252 (MRSA) (Prokaryotes > Bacteria > Bacilli > Staphylococcus)
Derived from the reference map by orthology, which does not show that the pathway is active here.
Class: Metabolism > Xenobiotics biodegradation and metabolism

Reactions:
4-Methylcatechol => 2-Hydroxy-5-methyl-cis,cis-muconic semialdehyde. 4-Methylcatechol + Oxygen <=> 2-Hydroxy-5-methyl-cis,cis-muconic semialdehyde (R05295, EC 1.13.11.2). Catalysed by catechol 2,3-dioxygenase: SAR1171, SAR2602.
2-Hydroxy-5-methyl-cis,cis-muconate <=> 2-Oxo-5-methyl-cis-muconate (R05389, EC 5.3.2.6). Catalysed by 4-oxalocrotonate tautomerase: SAR1376.
2,3-Dihydroxytoluene => 2-Hydroxy-6-keto-2,4-heptadienoate. 2,3-Dihydroxytoluene + Oxygen <=> 2-Hydroxy-6-keto-2,4-heptadienoate (R04089, EC 1.13.11.2). Catalysed by catechol 2,3-dioxygenase: SAR1171, SAR2602.
